P3_F11 (Mvgnu/glyclact): Inorganic Ion Transport and Metabolism
Organism: an organism or community that the file does not name
29 reactions and 19 genes.
The model file names no subsystems; reactions are grouped by the subsystem or pathway that their identifiers have in BiGG, VMH, KEGG or MetaCyc, so a group may be only a fragment of its pathway.

1. Cobalt (Co+2) transport out via proton antiport (periplasm)
   Co2+ [cytosol] + H+ [periplasm] -> Co2+ [periplasm] + H+ [cytosol]
   Genes: GDKLPKPP_00429
   MetaNetX MNXR96820

2. Cuprous Oxidase (Cu+1), EC 1.16.3
   4 Cu+ + 4 H+ + O2 -> 4 Copper + 2 H2O  (periplasm)
   Genes: GDKLPKPP_03364
   Rhea 30083, 30084; MetaNetX MNXR96948

3. FMNH2-dependent monooxygenase, EC 1.14.14.5
   Reduced FMN + Isethionic acid + O2 -> FMN C17H19N4O9P + Glycolaldehyde + H2O + H+ + Sulfite  (cytosol)
   Genes: GDKLPKPP_02666
   Rhea 29715, 29716; MetaNetX MNXR99485

4. FMNH2-dependent monooxygenase (methanesulfonate), EC 1.14.14.34, 1.14.14.5
   Reduced FMN + Methanesulfonate + O2 -> Formaldehyde + FMN C17H19N4O9P + H2O + H+ + Sulfite  (cytosol)
   Rhea 29307, 29308; KEGG R10206; MetaNetX MNXR99487

5. FMNH2-dependent monooxygenase (butanesulfonate), EC 1.14.14.5
   Butanesulfonate + Reduced FMN + O2 -> Butanal + FMN C17H19N4O9P + H2O + H+ + Sulfite  (cytosol)
   MetaNetX MNXR99491

6. Hydrogen sulfide oxidation
   Hydrogen sulfide + 2 O2 -> 2 H+ + Sulfate  (cytosol)
   Genes: none (spontaneous)
   MetaNetX MNXR100493

7. Mercury (Hg+2) transport out via proton antiport (periplasm)
   H+ [periplasm] + Mercury charged 2 [cytosol] -> H+ [cytosol] + Mercury charged 2 [periplasm]
   Genes: GDKLPKPP_00429
   MetaNetX MNXR100624

8. Molybdate transport via ABC system (periplasm), EC 3.6.3.29
   ATP [cytosol] + H2O [cytosol] + Molybdate [periplasm] -> ADP [cytosol] + H+ [cytosol] + Molybdate [cytosol] + Phosphate [cytosol]
   Genes: GDKLPKPP_00555 or (GDKLPKPP_00555 and GDKLPKPP_00558) or (GDKLPKPP_00555 and GDKLPKPP_00556 and GDKLPKPP_00558)
   Rhea 22020, 22021; MetaNetX MNXR101689

9. Ammonia reversible transport (periplasm)
   Ammonium [periplasm] <-> Ammonium [cytosol]
   Genes: none (spontaneous)
   Rhea 28747, 28748; MetaNetX MNXR101950

10. Nitric Oxide Synthase (intermediate forming)
   L-Arginine + NADPH + O2 -> H2O + NADP+ + N-(omega)-Hydroxyarginine  (cytosol)
   Genes: GDKLPKPP_03201

11. N-omega-Hydroxyarginine NADPH oxygen oxidoreductase
   NADPH + 2 N-(omega)-Hydroxyarginine + O2 <-> 2 L-Citrulline + 3 H+ + NADP+ + 2 Nitric oxide  (cytosol)
   Genes: GDKLPKPP_03201

12. NO transport (diffusion)
   Nitric oxide [periplasm] <-> Nitric oxide [cytosol]
   Genes: none (spontaneous)
   MetaNetX MNXR101998

13. O2 transport via diffusion (periplasm)
   O2 [periplasm] <-> O2 [cytosol]
   Genes: none (spontaneous)
   MetaNetX MNXR102090

14. Salmochelin S4 Fe III binding spontaneous
   Iron (Fe3+) + Salmochelin-S4 -> Salmochelin-S4-Fe-III  (extracellular space)
   Genes: none (spontaneous)
   MetaNetX MNXR104257

15. Sulfate transport via ABC system (periplasm), EC 3.6.3.25
   ATP [cytosol] + H2O [cytosol] + Sulfate [periplasm] -> ADP [cytosol] + H+ [cytosol] + Phosphate [cytosol] + Sulfate [cytosol]
   Genes: GDKLPKPP_00555 or (GDKLPKPP_00555 and GDKLPKPP_00558) or (GDKLPKPP_00555 and GDKLPKPP_00556 and GDKLPKPP_00557) or (GDKLPKPP_00555 and GDKLPKPP_00556 and GDKLPKPP_00558)
   Rhea 10192, 10193; MetaNetX MNXR104655

16. Thiosulfate transport via ABC system (periplasm), EC 3.6.3.25
   ATP [cytosol] + H2O [cytosol] + Thiosulfate [periplasm] -> ADP [cytosol] + H+ [cytosol] + Phosphate [cytosol] + Thiosulfate [cytosol]
   Genes: GDKLPKPP_00555 or (GDKLPKPP_00555 and GDKLPKPP_00558) or (GDKLPKPP_00555 and GDKLPKPP_00556 and GDKLPKPP_00557) or (GDKLPKPP_00555 and GDKLPKPP_00556 and GDKLPKPP_00558)
   Rhea 29871, 29872; MetaNetX MNXR104964

17. Cadmium (Cd+2) transport out via proton antiport (periplasm)
   Cadmium [cytosol] + H+ [periplasm] -> Cadmium [periplasm] + H+ [cytosol]
   Genes: GDKLPKPP_00429
   Rhea 28739, 28740; MetaNetX MNXR96497

18. Cadmium (+2) transport in via permease (no H+)
   Cadmium [periplasm] -> Cadmium [cytosol]
   Rhea 28707, 28708; MetaNetX MNXR96499

19. Iron (II) transport via ABC system (periplasm)
   ATP [cytosol] + Fe2+ [periplasm] + H2O [cytosol] -> ADP [cytosol] + Fe2+ [cytosol] + H+ [cytosol] + Phosphate [cytosol]
   Genes: GDKLPKPP_01402 or GDKLPKPP_03054
   MetaNetX MNXR99504

20. Iron (Fe+2) transport out via proton antiport (periplasm)
   Fe2+ [cytosol] + H+ [periplasm] -> Fe2+ [periplasm] + H+ [cytosol]
   Genes: GDKLPKPP_00429
   Rhea 29439, 29440; MetaNetX MNXR99506

21. Iron (II) transport in via proton symport (periplasm)
   Fe2+ [periplasm] + H+ [periplasm] -> Fe2+ [cytosol] + H+ [cytosol]
   Genes: GDKLPKPP_02807
   Rhea 29579, 29580; MetaNetX MNXR99501

22. Ferroxidase, EC 1.16.3.1
   4 Fe2+ + 4 H+ + O2 -> 4 Iron (Fe3+) + 2 H2O  (cytosol)
   Genes: GDKLPKPP_00934
   Rhea 11148, 11149; KEGG R00078; MetaNetX MNXR99561

23. Ferroxidase, EC 1.16.3.1
   4 Fe2+ + 4 H+ + O2 -> 4 Iron (Fe3+) + 2 H2O  (periplasm)
   Genes: GDKLPKPP_03364
   Rhea 11148, 11149; KEGG R00078; MetaNetX MNXR99561

24. Manganese (Mn+2) transport out via proton antiport (periplasm)
   H+ [periplasm] + Manganese [cytosol] -> H+ [cytosol] + Manganese [periplasm]
   Genes: GDKLPKPP_00429
   MetaNetX MNXR101669

25. Manganese Mn2 transport via ABC system periplasm, EC 3.6.3.35
   ATP [cytosol] + H2O [cytosol] + Manganese [periplasm] -> ADP [cytosol] + H+ [cytosol] + Manganese [cytosol] + Phosphate [cytosol]
   Genes: GDKLPKPP_03473
   Rhea 17365, 17366; MetaNetX MNXR101680

26. Nickle (Ni+2) transport out via proton antiport (periplasm)
   H+ [periplasm] + Nickel [cytosol] -> H+ [cytosol] + Nickel [periplasm]
   Genes: GDKLPKPP_00429
   MetaNetX MNXR101956

27. Nickel transport via ABC system (uptake, periplasm), EC 3.6.3.24
   ATP [cytosol] + H2O [cytosol] + Nickel [periplasm] -> ADP [cytosol] + H+ [cytosol] + Nickel [cytosol] + Phosphate [cytosol]
   Genes: (GDKLPKPP_01897 and GDKLPKPP_01898) or (GDKLPKPP_01895 and GDKLPKPP_01898 and GDKLPKPP_01899) or (GDKLPKPP_01895 and GDKLPKPP_01898 and GDKLPKPP_01925)
   Rhea 15557, 15558; MetaNetX MNXR101959

28. Zinc (Zn+2) transport out via proton antiport (periplasm)
   H+ [periplasm] + Zinc [cytosol] -> H+ [cytosol] + Zinc [periplasm]
   Genes: GDKLPKPP_00429
   Rhea 28839, 28840; MetaNetX MNXR105278

29. Zinc (Zn+2) transport via ABC system (periplasm), EC 3.6.3.5
   ATP [cytosol] + H2O [cytosol] + Zinc [periplasm] -> ADP [cytosol] + H+ [cytosol] + Phosphate [cytosol] + Zinc [cytosol]
   Genes: GDKLPKPP_03469 or GDKLPKPP_03473
   Rhea 29795, 29796; MetaNetX MNXR105281